Drug metabolism - cytochrome P450 in Enterococcus faecium
Subsystem of 1352.8996 (emmamglass/PATHGENN), a genome-scale metabolic model of Enterococcus faecium. It holds 4 reactions and 5 genes.
The model file names no subsystems; reactions are grouped by the subsystem or pathway that their identifiers have in BiGG, VMH, KEGG or MetaCyc, so a group may be only a fragment of its pathway.
Identifiers like reh:H16_B1699 are KEGG genes, often of other species, which seem to stand in for this genome's matching genes.

1. 2-phenyl-1,3-propanediol monocarbamate:NAD+ oxidoreductase, EC 1.1.1.1
   2-Phenyl-1,3-propanediol monocarbamate + NAD ⇌ 3-Carbamoyl-2-phenylpropionaldehyde + NADH + H+  (cytosol)
   Genes: reh:H16_B1699 or lros:LROSL1_0248 or efc:EFAU004_00331 or bal:BACI_c34570

2. 4-hydroxy-5-phenyltetrahydro-1,3-oxazin-2-one:NAD+ oxidoreductase, EC 1.1.1.1
   4-Hydroxy-5-phenyltetrahydro-1,3-oxazin-2-one + NAD → 5-Phenyl-1,3-oxazinane-2,4-dione + NADH + H+  (cytosol)
   Genes: reh:H16_B1699 or lros:LROSL1_0248 or efc:EFAU004_00331 or bal:BACI_c34570

3. alcophosphamide:NAD+ oxidoreductase, EC 1.1.1.1
   Aldophosphamide + NADH + H+ ⇌ Alcophosphamide + NAD  (cytosol)
   Genes: reh:H16_B1699 or lros:LROSL1_0248 or efc:EFAU004_00331 or bal:BACI_c34570

4. 4-Glutathionyl Cyclophosphamide Hydrolase, EC 2.5.1.18
   GSH + Aldophosphamide ⇌ 4-Glutathionyl cyclophosphamide + H2O  (cytosol)
   Genes: sar:SAR0971